Pentose phosphate pathway in an organism or community that the file does not name
Subsystem of panmodel (Chrats-Melkonian/mi_cheese), a genome-scale metabolic model of an organism or community that the file does not name. It holds 10 reactions and 12 genes.
The model file names no subsystems; reactions are grouped by the subsystem or pathway that their identifiers have in BiGG, VMH, KEGG or MetaCyc, so a group may be only a fragment of its pathway.

1. 2-dehydro-3-deoxy-phosphogluconate aldolase, EC 4.1.2.14, 4.1.2.55
   2-Dehydro-3-deoxy-D-gluconate 6-phosphate → Glyceraldehyde 3-phosphate + Pyruvate  (cytosol)
   Genes: OG1112

2. Transketolase, EC 2.2.1.1
   Alpha-D-Ribose 5-phosphate + D-Xylulose 5-phosphate ⇌ Glyceraldehyde 3-phosphate + Sedoheptulose 7-phosphate  (cytosol)
   Genes: OG1619

3. Transketolase, EC 2.2.1.1
   D-Erythrose 4-phosphate + D-Xylulose 5-phosphate ⇌ D-Fructose 6-phosphate + Glyceraldehyde 3-phosphate  (cytosol)
   Genes: OG1619

4. Phosphofructokinase (s7p), EC 2.7.1, 2.7.1.11
   ATP C10H12N5O13P3 + Sedoheptulose 7-phosphate → ADP C10H12N5O10P2 + H+ + Sedoheptulose 1,7-bisphosphate  (cytosol)
   Genes: OG1637

5. Glucose 6-phosphate dehydrogenase, EC 1.1.1.363, 1.1.1.49
   D-Glucose 6-phosphate + Nicotinamide adenine dinucleotide phosphate ⇌ 6-phospho-D-glucono-1,5-lactone + H+ + Nicotinamide adenine dinucleotide phosphate - reduced  (cytosol)
   Genes: OG1331

6. 6-phosphogluconolactonase, EC 3.1.1.31
   6-phospho-D-glucono-1,5-lactone + H2O → 6-Phospho-D-gluconate + H+  (cytosol)
   Genes: OG799

7. Phosphogluconate dehydrogenase, EC 1.1.1.351, 1.1.1.44
   6-Phospho-D-gluconate + Nicotinamide adenine dinucleotide phosphate → CO2 + Nicotinamide adenine dinucleotide phosphate - reduced + D-Ribulose 5-phosphate  (cytosol)
   Genes: OG1486 or OG367

8. Ribulose 5-phosphate 3-epimerase, EC 5.1.3.1
   D-Ribulose 5-phosphate ⇌ D-Xylulose 5-phosphate  (cytosol)
   Genes: OG1719 or OG1730

9. Ribose-5-phosphate isomerase, EC 5.3.1.6
   Alpha-D-Ribose 5-phosphate ⇌ D-Ribulose 5-phosphate  (cytosol)
   Genes: OG1729 or OG753

10. Glucose 6 phosphate isomerase, EC 5.1.3.15, 5.3.1.9
   D-Glucose 6-phosphate ⇌ Beta D glucose 6 phosphate C6H11O9P  (cytosol)
   Genes: OG1694